L_lactis_310 (DriesClose/Validation-PaRMMoSaHN): testosterone and androsterone degradation to androstendione
Organism: an organism or community that the file does not name
9 reactions and 4 genes.

reaction | equation | compartment | EC | gene rule | PMID
Testosterone:NADP+ 17-oxidoreductase | NADP + Testosterone <-> H+ + NADPH + Androstenedione | cytosol | 1.1.1.64 | MAHDIM_01965 or MAHDIM_02315 or MAHDIM_10890 | -
Estradiol-17beta:NAD+ 17-oxidoreductase | NAD + Estradiol <-> H+ + NADH + Estrone | cytosol | 1.1.1.62 | MAHDIM_00735 | -
Estradiol-17beta:NADP+ 17-oxidoreductase | NADP + Estradiol <-> H+ + NADPH + Estrone | cytosol | 1.1.1.62 | MAHDIM_00735 | -
Androsterone:NAD+ oxidoreductase | NAD + Androsterone <-> H+ + NADH + Androstanedione | cytosol | 1.1.1.213 | MAHDIM_01965 | -
Androsterone:NADP+ oxidoreductase | NADP + Androsterone <-> H+ + NADPH + Androstanedione | cytosol | 1.1.1.213 | MAHDIM_01965 | -
3alpha,7alpha-Dihydroxy-5beta-cholestane:NAD+ oxidoreductase (B-specific) | NAD + 5beta-Cholestane-3alpha,7alpha-diol <-> H+ + NADH + 7alpha-Hydroxy-5beta-cholestan-3-one | cytosol | 1.1.1.213 | MAHDIM_01965 | -
3alpha,7alpha-Dihydroxy-5beta-cholestane:NADP+ oxidoreductase (B-specific) | NADP + 5beta-Cholestane-3alpha,7alpha-diol <-> H+ + NADPH + 7alpha-Hydroxy-5beta-cholestan-3-one | cytosol | 1.1.1.213 | MAHDIM_01965 | -
3alpha,7alpha,12alpha-Trihydroxy-5beta-cholestane:NAD+ oxidoreductase (B-specific) | NAD + 3alpha,7alpha,12alpha-Trihydroxycoprostane <-> H+ + NADH + 7alpha,12alpha-Dihydroxy-5beta-cholestan-3-one | cytosol | 1.1.1.213 | MAHDIM_01965 | -
3alpha,7alpha,12alpha-Trihydroxy-5beta-cholestane:NADP+ oxidoreductase (B-specific) | NADP + 3alpha,7alpha,12alpha-Trihydroxycoprostane <-> H+ + NADPH + 7alpha,12alpha-Dihydroxy-5beta-cholestan-3-one | cytosol | 1.1.1.213 | MAHDIM_01965 | -

Genes: MAHDIM_01965, MAHDIM_02315, MAHDIM_10890, MAHDIM_00735